One subsystem of GCA_002925905.1 (dienerlab/2026_strain_course), a genome-scale metabolic model of an organism or community that the file does not name: 11 reactions and 1 gene.

reaction | equation | compartment | EC | gene rule | PMID
2-Chloro-2,5-dihydro-5-oxofuran-2-acetate lyase (decyclizing) | 2-Chloro-5-oxo-2,5-dihydrofuran-2-acetate ⇌ H+ + 3-Chloro-cis,cis-muconate | cytosol | 5.5.1.7 | PRDB01000007_1_120 | -
rxn06910 | 3-Chloro-cis,cis-muconate ⇌ 4-Carboxymethylenebut-2-en-4-olide + Cl- | cytosol | 5.5.1.7 | PRDB01000007_1_120 | -
rxn03693 | Cl- + trans-2-Chlorodienelactone ⇌ 2,5-Dichloro-cis,cis-muconate | cytosol | 5.5.1.7 | PRDB01000007_1_120 | -
2-chloro-2,5-dihydro-5-oxofuran-2-acetate lyase | 2,3,5-Trichloro-cis,cis-muconate ⇌ Cl- + 2,5-Dichloro-carboxymethylenebut-2-en-4-olide | cytosol | 5.5.1.7 | PRDB01000007_1_120 | -
2-chloro-2,5-dihydro-5-oxofuran-2-acetate lyase (decyclizing) | 2-Chloro-cis,cis-muconate ⇌ Cl- + trans-4-Carboxymethylenebut-2-en-4-olide | cytosol | 5.5.1.7 | PRDB01000007_1_120 | -
2,3,5-trichlorodienelactone lyase (decyclizing) | Tetrachloro-cis,cis-muconate ⇌ Cl- + 2,3,5-Trichlorodienelactone | cytosol | 5.5.1.7 | PRDB01000007_1_120 | -
chloromuconate cycloisomerase | 3,5-Dichloro-2-methylmuconolactone ⇌ H+ + Cl- + 3-Chloro-2-methyldienelactone | cytosol | 5.5.1.7 | PRDB01000007_1_120 | -
chloromuconate cycloisomerase | 3,5-Dichloro-2-methylmuconate ⇌ Cl- + 2-Chloro-5-methyl-cis-dienelactone | cytosol | 5.5.1.7 | PRDB01000007_1_120 | -
4-Methylmuconolactone lyase (decyclizing) | 4-Methylmuconolactone ⇌ H+ + 3-Methyl-cis,cis-muconate | cytosol | 5.5.1.1 | PRDB01000007_1_120 | -
5-fluoromuconolactone lyase (decyclizing) | H+ + 2-Fluoro-cis,cis-muconate → 5-Fluoromuconolactone | cytosol | 5.5.1.7 | PRDB01000007_1_120 | -
chloromuconate chloromuconate | H+ + 3,5-Dichloro-2-methylmuconate ⇌ 3,5-Dichloro-2-methylmuconolactone | cytosol | 5.5.1.7 | PRDB01000007_1_120 | -

Subsystem: 3,4-dichlorotoluene degradation